Isolated in Homo sapiens (part 1 of 2)
Subsystem of ecModel (SysBioChalmers/EnzymeConstrained_humanModels), a genome-scale metabolic model of Homo sapiens. It holds 387 reactions and 379 genes.

1. (No1) (HMR_8643No1)
   cocaine [cytosol] + H2O [cytosol] + 1.1958e-07 prot_O00748 [extracellular] -> benzoate [cytosol] + ecgonine-methyl ester [cytosol] + H+ [cytosol]
   Genes: CES2

2. (No1) (HMR_8645No1)
   cocaine [endoplasmic reticulum] + H2O [endoplasmic reticulum] + 1.1958e-07 prot_O00748 [extracellular] -> benzoate [endoplasmic reticulum] + ecgonine-methyl ester [endoplasmic reticulum] + H+ [endoplasmic reticulum]
   Genes: CES2

3. (arm) (arm_HMR_9474)
   hippurate + SAM -> pmet_HMR_9474  (cytosol)
   Genes: COMT or LRRC51 or TOMT

4. (No1) (HMR_9474No1)
   0.00028058 prot_P21964 [extracellular] + pmet_HMR_9474 [cytosol] -> O-methylhippurate [cytosol] + SAH [cytosol]
   Genes: COMT

5. (No2) (HMR_9474No2)
   0.00028058 prot_Q8WZ04 [extracellular] + pmet_HMR_9474 [cytosol] -> O-methylhippurate [cytosol] + SAH [cytosol]
   Genes: LRRC51

6. (arm) (arm_HMR_9571)
   gamma-glutamyl-beta-cyanoalanine + H2O -> pmet_HMR_9571  (extracellular)
   Genes: GGT1 or GGT7 or GGTLC3

7. (No1) (HMR_9571No1)
   2.4155e-07 prot_P19440 + pmet_HMR_9571 -> glutamate + H+ + L-3-cyanoalanine  (extracellular)
   Genes: GGT1

8. (arm) (arm_HMR_9572)
   glutamate + 2 H+ + L-3-cyanoalanine -> pmet_HMR_9572  (extracellular)
   Genes: GGT1 or GGT7 or GGTLC3

9. (No1) (HMR_9572No1)
   2.4155e-07 prot_P19440 + pmet_HMR_9572 -> CO2 + gamma-glutamyl-3-aminopropiononitrile + H2O  (extracellular)
   Genes: GGT1

10. (No2) (HMR_9572No2)
   2.4155e-07 prot_Q9UJ14 + pmet_HMR_9572 -> CO2 + gamma-glutamyl-3-aminopropiononitrile + H2O  (extracellular)
   Genes: GGT7

11. (No3) (HMR_9572No3)
   2.4155e-07 prot_B5MD39 + pmet_HMR_9572 -> CO2 + gamma-glutamyl-3-aminopropiononitrile + H2O  (extracellular)
   Genes: GGTLC3

12. (No2) (HMR_9571No2)
   2.4155e-07 prot_Q9UJ14 + pmet_HMR_9571 -> glutamate + H+ + L-3-cyanoalanine  (extracellular)
   Genes: GGT7

13. (No3) (HMR_9571No3)
   2.4155e-07 prot_B5MD39 + pmet_HMR_9571 -> glutamate + H+ + L-3-cyanoalanine  (extracellular)
   Genes: GGTLC3

14. HMR_9489, EC 3.1.3.17
   [phosphorylase A] + 4 H2O -> 2 [phosphorylase B] + 4 Pi  (cytosol)

15. (arm) (arm_HMR_9488)
   2 [phosphorylase B] + 4 ATP -> pmet_HMR_9488  (cytosol)
   Genes: PHKA2 or CALM2 or PHKG2 or CALM3 or CALM1

16. (No1) (HMR_9488No1)
   pmet_HMR_9488 [cytosol] + 1.1455e-05 prot_P46019 [extracellular] -> [phosphorylase A] [cytosol] + 4 ADP [cytosol]
   Genes: PHKA2

17. (No2) (HMR_9488No2)
   pmet_HMR_9488 [cytosol] + 1.1455e-05 prot_P0DP24 [extracellular] -> [phosphorylase A] [cytosol] + 4 ADP [cytosol]
   Genes: CALM2

18. (No3) (HMR_9488No3)
   pmet_HMR_9488 [cytosol] + 1.1455e-05 prot_P15735 [extracellular] -> [phosphorylase A] [cytosol] + 4 ADP [cytosol]
   Genes: PHKG2

19. (No4) (HMR_9488No4)
   pmet_HMR_9488 [cytosol] + 1.1455e-05 prot_P0DP25 [extracellular] -> [phosphorylase A] [cytosol] + 4 ADP [cytosol]
   Genes: CALM3

20. (No5) (HMR_9488No5)
   pmet_HMR_9488 [cytosol] + 1.1455e-05 prot_P0DP23 [extracellular] -> [phosphorylase A] [cytosol] + 4 ADP [cytosol]
   Genes: CALM1

21. HMR_9494, EC 3.1.3.53
   [myosin light chain]-phosphate + H2O -> m00190c + Pi  (cytosol)

22. (arm) (arm_HMR_9493)
   m00190c + ATP -> pmet_HMR_9493  (cytosol)
   Genes: MYLK or OBSL1

23. (No1) (HMR_9493No1)
   pmet_HMR_9493 [cytosol] + 5.3729e-05 prot_Q15746 [extracellular] -> [myosin light chain]-phosphate [cytosol] + ADP [cytosol]
   Genes: MYLK

24. (No2) (HMR_9493No2)
   pmet_HMR_9493 [cytosol] + 5.3729e-05 prot_O75147 [extracellular] -> [myosin light chain]-phosphate [cytosol] + ADP [cytosol]
   Genes: OBSL1

25. (arm) (arm_HMR_9516)
   [pyruvate dehydrogenase (acetyl transferring)]-phosphate + H2O -> pmet_HMR_9516  (cytosol)
   Genes: PDP1 or PDP2

26. (No1) (HMR_9516No1)
   pmet_HMR_9516 [cytosol] + 4.8309e-05 prot_Q9P0J1 [extracellular] -> [pyruvate dehydrogenase (acetyl transferring)] [cytosol] + Pi [cytosol]
   Genes: PDP1

27. (arm) (arm_HMR_9517)
   [pyruvate dehydrogenase (acetyl transferring)] + ATP -> pmet_HMR_9517  (cytosol)
   Genes: PDK2 or PDK3 or PDK1

28. (No1) (HMR_9517No1)
   pmet_HMR_9517 [cytosol] + 8.8183e-05 prot_Q15119 [extracellular] -> [pyruvate dehydrogenase (acetyl transferring)]-phosphate [cytosol] + ADP [cytosol] + H+ [cytosol]
   Genes: PDK2

29. (No2) (HMR_9517No2)
   pmet_HMR_9517 [cytosol] + 8.8183e-05 prot_Q15120 [extracellular] -> [pyruvate dehydrogenase (acetyl transferring)]-phosphate [cytosol] + ADP [cytosol] + H+ [cytosol]
   Genes: PDK3

30. (No3) (HMR_9517No3)
   pmet_HMR_9517 [cytosol] + 8.8183e-05 prot_Q15118 [extracellular] -> [pyruvate dehydrogenase (acetyl transferring)]-phosphate [cytosol] + ADP [cytosol] + H+ [cytosol]
   Genes: PDK1

31. (No2) (HMR_9516No2)
   pmet_HMR_9516 [cytosol] + 4.8309e-05 prot_Q9P2J9 [extracellular] -> [pyruvate dehydrogenase (acetyl transferring)] [cytosol] + Pi [cytosol]
   Genes: PDP2

32. (No1) (HMR_9801No1)
   GTP [cytosol] + L-hydroxylysine [cytosol] + 0.00019984 prot_A2RU49 [extracellular] -> GDP [cytosol] + 5-Phosphonooxy-L-lysine [cytosol]
   Genes: HYKK

33. (No1) (HMR_9807No1)
   H2O [cytosol] + 5-Phosphonooxy-L-lysine [cytosol] + 0.0086806 prot_Q8IUZ5 [extracellular] -> 2-aminoadipate 6-semialdehyde [cytosol] + H+ [cytosol] + NH3 [cytosol] + Pi [cytosol]
   Genes: PHYKPL

34. (reversible) (No1) (HMR_9801_REVNo1)
   GDP [cytosol] + 5-Phosphonooxy-L-lysine [cytosol] + 2.5253e-06 prot_A2RU49 [extracellular] -> GTP [cytosol] + L-hydroxylysine [cytosol]
   Genes: HYKK

35. (arm) (arm_HMR_9577)
   [protein] + ATP -> pmet_HMR_9577  (cytosol)
   Genes: (TGFBR1 and TGFBR2) or (IKBKB and CHUK) or (CSNK2A2 and CSNK2A1) or (CDK8 and CDK19) or (RAF1 and BRAF) or CAMKK1 or PRKAR2B or MAP3K14 or MAP3K9 or MARK4 or CDKL5 or CDK11A or DYRK4 or MAP4K3 or MAP4K5 or CLK1 or PRKCH or VRK2 or MAP2K3 or TRIO or MAPK9 or EIF2AK2 or CDK14 or RIOK2 or CDK17 or WNK1 or HIPK2 or PKN2 or MAP2K4 or SLK or PRKCQ or CDK13 or PRKCZ or ROCK1 or MAPK6 or CSNK2A2 or MAP4K4 or RPS6KA2 or PRKACA or RPS6KA6 or SPEG or MARK2 or STK10 or MAP3K13 or NUAK1 or MARK3 or MAP2K7 or PAK3 or ARAF or MKNK1 or MOK or STK17B or ULK2 or MAP3K4 or MAST2 or EIF2AK1 or NLK or AURKA or MAPKAPK5 or MAP3K20 or MAP3K1 or SRPK1 or CDC7 or MAST3 or MKNK2 or MAPK1 or CDKL1 or VRK1 or RPS6KA5 or SGK2 or STK4 or CSNK2A1 or RIOK3 or PIM2 or CDK16 or STK24 or MAPK3 or SGK3 or RIPK2 or STK3 or DMPK or VRK3 or DYRK1B or AKT2 or PRKD2 or MAST1 or CDK6 or PRKAG2 or LIMK1 or TESK1 or MAPK8 or BMPR1A or MAP3K8 or RPS6KB1 or PRKAR1A or MAPK10 or HIPK3 or CAMKK2 or MAPK14 or STK38 or CILK1 or PRP4K or TTK or CERT1 or CLK4 or CSNK1A1 or PRKAR2A or NEK11 or MAPKAPK3 or ACVR2B or NEK4 or ACVR1 or STK16 or PASK or STK25 or PRKD3 or AAK1 or AKT3 or CDK18 or NEK2 or RPS6KA1 or STK11 or SGK1 or NEK6 or NEK9 or MASTL or ACVR2A or CIT or PKN1 or CDK2 or RIOK1 or GTF2F1 or STK35 or WNK4 or MAP2K2 or DYRK2 or PKMYT1 or EIF2AK4 or PRKCSH or STK33 or PAK4 or MAP3K10 or LATS1 or PRKAB2 or PRKAA1 or DSTYK or DCLK1 or CSNK1G2 or CDK7 or IRAK2 or CAMK1 or ROCK2 or STK26 or TAOK3 or SRPK2 or MAP3K7 or CDK4 or ACVR1B or NEK3 or RPS6KC1 or CDK9 or PRPF4 or PIM1 or RIPK1 or NEK1 or MAP2K5 or ENSG00000137843 or BMP2K or MAP3K12 or ULK3 or PDPK1 or MINK1 or CSNK1D or AKT1 or PLK4 or MAP3K6 or PRKACB or DYRK3 or MAP3K21 or CDC42BPA or CAMK2D or PLK2 or TLK2 or CASK or TAF1 or CAMK2G or PAK1 or ATM or CHEK1 or TAOK2 or LATS2 or CSNK1G3 or NEK7 or UHMK1 or CAMK4 or STK32B or PRKCA or LRRK1 or TNIK or CDK20 or MAPK13 or BUB1B or SMG1 or DYRK1A or PINK1 or PSKH1 or KALRN or PKN3 or BRSK1 or TAOK1 or SIK3 or NEK8 or RPS6KA4 or PRKAA2 or MAPKAPK2 or HIPK1 or STK36 or NUAK2 or PRKCI or SNRK or PRKCD or STK17A or CDK5 or FASTK or MELK or STK32C or ILK or WEE1 or MAPK7 or PLK1 or CDK12 or DAPK3 or ULK4 or MAP4K2 or PBK or MLKL or MAP2K1 or CSNK1G1 or STK32A or BUB1 or MAP3K2 or SIK2 or CDK1 or PRKCE or CDC42BPG or EIF2AK3 or TP53RK or OXSR1 or MAP3K11 or PLK3 or ATR or RPS6KB2 or CLK2 or ULK1 or RPS6KA3 or TSSK6 or ERN1 or GAK or AURKB or CLK3 or PAK2 or LIMK2 or CAMK1D or RIPK4 or TBK1 or CHEK2 or PRKX or IRAK1 or PRKD1 or CDK10 or MAPK11 or BCR or MAPK12 or PRKAR1B or LRRK2 or PIK3R4 or DAPK1 or MAP3K5 or IRAK4 or PIM3 or TLK1 or STK39 or CDC42BPB or MAP3K3 or BMPR2 or WHR1 or CSNK2B or STK38L or CSNK1E or CDK11B or CDK3 or PRKDC or IKBKE

36. (No1) (HMR_9577No1)
   pmet_HMR_9577 [cytosol] + 2.8058e-05 prot_P36897 [extracellular] + 2.8058e-05 prot_P37173 [extracellular] -> ADP [cytosol] + phosphoprotein [cytosol]
   Genes: TGFBR1 and TGFBR2

37. (arm) (arm_HMR_9578)
   H2O + phosphoprotein -> pmet_HMR_9578  (cytosol)
   Genes: (PPP3CA and PPP3R1) or (PPP2R1A and PPP2CA) or (PPP2CB and PPP2R1A and PPP2R2A) or PPP5C or PHLPP2 or CTDP1 or PPP2R3A or DUSP12 or PHLPP1 or SSH1 or PPM1F or CDKN3 or PPM1A or PPP3CB or DUSP3 or PTPMT1 or DUSP16 or EPM2A or DUSP22 or PPM1G or PPP6C or PPP1R3C or DUSP1 or DUSP4 or PPP3CC or RPAP2 or STYXL1 or ILKAP or PPP2R1B or PPM1B or DUSP5 or DUSP6 or SSH2 or DUSP10 or DUSP11 or CTDSP1 or CTDSPL or PPP4C or PPP2R2B or DUSP23 or SSU72 or DUSP19 or PPM1K or DUSP7 or PPM1M or UBLCP1 or DUSP18 or ENSG00000167393 or PPM1D or PPP1CA or SSH3 or CTDSP2 or PPP1R2 or DUSP8 or PPP1CC or DUSP28 or PPP1CB or PGAM5 or DUSP14

38. (No1) (HMR_9578No1)
   pmet_HMR_9578 [cytosol] + 1.634e-06 prot_P63098 [extracellular] + 1.634e-06 prot_Q08209 [extracellular] -> [protein] [cytosol] + Pi [cytosol]
   Genes: PPP3CA and PPP3R1

39. (No2) (HMR_9578No2)
   pmet_HMR_9578 [cytosol] + 1.634e-06 prot_P30153 [extracellular] + 1.634e-06 prot_P67775 [extracellular] -> [protein] [cytosol] + Pi [cytosol]
   Genes: PPP2R1A and PPP2CA

40. (No3) (HMR_9578No3)
   pmet_HMR_9578 [cytosol] + 1.634e-06 prot_P30153 [extracellular] + 1.634e-06 prot_P62714 [extracellular] + 1.634e-06 prot_P63151 [extracellular] -> [protein] [cytosol] + Pi [cytosol]
   Genes: PPP2CB and PPP2R1A and PPP2R2A

41. (No4) (HMR_9578No4)
   pmet_HMR_9578 [cytosol] + 1.634e-06 prot_P53041 [extracellular] -> [protein] [cytosol] + Pi [cytosol]
   Genes: PPP5C

42. (No5) (HMR_9578No5)
   pmet_HMR_9578 [cytosol] + 1.634e-06 prot_Q6ZVD8 [extracellular] -> [protein] [cytosol] + Pi [cytosol]
   Genes: PHLPP2

43. (No6) (HMR_9578No6)
   pmet_HMR_9578 [cytosol] + 1.634e-06 prot_Q9Y5B0 [extracellular] -> [protein] [cytosol] + Pi [cytosol]
   Genes: CTDP1

44. (No7) (HMR_9578No7)
   pmet_HMR_9578 [cytosol] + 2.8607e-07 prot_Q06190 [extracellular] -> [protein] [cytosol] + Pi [cytosol]
   Genes: PPP2R3A

45. (No8) (HMR_9578No8)
   1.0767e-06 prot_Q9UNI6 [extracellular] + pmet_HMR_9578 [cytosol] -> [protein] [cytosol] + Pi [cytosol]
   Genes: DUSP12

46. (No9) (HMR_9578No9)
   pmet_HMR_9578 [cytosol] + 1.634e-06 prot_O60346 [extracellular] -> [protein] [cytosol] + Pi [cytosol]
   Genes: PHLPP1

47. (No10) (HMR_9578No10)
   1.0767e-06 prot_Q8WYL5 [extracellular] + pmet_HMR_9578 [cytosol] -> [protein] [cytosol] + Pi [cytosol]
   Genes: SSH1

48. (No11) (HMR_9578No11)
   pmet_HMR_9578 [cytosol] + 1.634e-06 prot_P49593 [extracellular] -> [protein] [cytosol] + Pi [cytosol]
   Genes: PPM1F

49. (No12) (HMR_9578No12)
   1.0767e-06 prot_Q16667 [extracellular] + pmet_HMR_9578 [cytosol] -> [protein] [cytosol] + Pi [cytosol]
   Genes: CDKN3

50. (No13) (HMR_9578No13)
   pmet_HMR_9578 [cytosol] + 1.634e-06 prot_P35813 [extracellular] -> [protein] [cytosol] + Pi [cytosol]
   Genes: PPM1A

51. (No14) (HMR_9578No14)
   pmet_HMR_9578 [cytosol] + 1.634e-06 prot_P16298 [extracellular] -> [protein] [cytosol] + Pi [cytosol]
   Genes: PPP3CB

52. (No15) (HMR_9578No15)
   1.0767e-06 prot_P51452 [extracellular] + pmet_HMR_9578 [cytosol] -> [protein] [cytosol] + Pi [cytosol]
   Genes: DUSP3

53. (No16) (HMR_9578No16)
   1.0767e-06 prot_Q8WUK0 [extracellular] + pmet_HMR_9578 [cytosol] -> [protein] [cytosol] + Pi [cytosol]
   Genes: PTPMT1

54. (No17) (HMR_9578No17)
   1.0767e-06 prot_Q9BY84 [extracellular] + pmet_HMR_9578 [cytosol] -> [protein] [cytosol] + Pi [cytosol]
   Genes: DUSP16

55. (No18) (HMR_9578No18)
   2.8607e-07 prot_O95278 [extracellular] + pmet_HMR_9578 [cytosol] -> [protein] [cytosol] + Pi [cytosol]
   Genes: EPM2A

56. (No19) (HMR_9578No19)
   1.0767e-06 prot_Q9NRW4 [extracellular] + pmet_HMR_9578 [cytosol] -> [protein] [cytosol] + Pi [cytosol]
   Genes: DUSP22

57. (No20) (HMR_9578No20)
   pmet_HMR_9578 [cytosol] + 1.634e-06 prot_O15355 [extracellular] -> [protein] [cytosol] + Pi [cytosol]
   Genes: PPM1G

58. (No21) (HMR_9578No21)
   pmet_HMR_9578 [cytosol] + 1.634e-06 prot_O00743 [extracellular] -> [protein] [cytosol] + Pi [cytosol]
   Genes: PPP6C

59. (No22) (HMR_9578No22)
   2.8607e-07 prot_Q9UQK1 [extracellular] + pmet_HMR_9578 [cytosol] -> [protein] [cytosol] + Pi [cytosol]
   Genes: PPP1R3C

60. (No23) (HMR_9578No23)
   1.0767e-06 prot_P28562 [extracellular] + pmet_HMR_9578 [cytosol] -> [protein] [cytosol] + Pi [cytosol]
   Genes: DUSP1

61. (No24) (HMR_9578No24)
   1.0767e-06 prot_Q13115 [extracellular] + pmet_HMR_9578 [cytosol] -> [protein] [cytosol] + Pi [cytosol]
   Genes: DUSP4

62. (No25) (HMR_9578No25)
   pmet_HMR_9578 [cytosol] + 1.634e-06 prot_P48454 [extracellular] -> [protein] [cytosol] + Pi [cytosol]
   Genes: PPP3CC

63. (No26) (HMR_9578No26)
   pmet_HMR_9578 [cytosol] + 1.634e-06 prot_Q8IXW5 [extracellular] -> [protein] [cytosol] + Pi [cytosol]
   Genes: RPAP2

64. (No27) (HMR_9578No27)
   2.8607e-07 prot_Q9Y6J8 [extracellular] + pmet_HMR_9578 [cytosol] -> [protein] [cytosol] + Pi [cytosol]
   Genes: STYXL1

65. (No28) (HMR_9578No28)
   pmet_HMR_9578 [cytosol] + 1.634e-06 prot_Q9H0C8 [extracellular] -> [protein] [cytosol] + Pi [cytosol]
   Genes: ILKAP

66. (No29) (HMR_9578No29)
   pmet_HMR_9578 [cytosol] + 2.8607e-07 prot_P30154 [extracellular] -> [protein] [cytosol] + Pi [cytosol]
   Genes: PPP2R1B

67. (No30) (HMR_9578No30)
   pmet_HMR_9578 [cytosol] + 1.634e-06 prot_O75688 [extracellular] -> [protein] [cytosol] + Pi [cytosol]
   Genes: PPM1B

68. (No31) (HMR_9578No31)
   1.0767e-06 prot_Q16690 [extracellular] + pmet_HMR_9578 [cytosol] -> [protein] [cytosol] + Pi [cytosol]
   Genes: DUSP5

69. (No32) (HMR_9578No32)
   1.0767e-06 prot_Q16828 [extracellular] + pmet_HMR_9578 [cytosol] -> [protein] [cytosol] + Pi [cytosol]
   Genes: DUSP6

70. (No33) (HMR_9578No33)
   1.0767e-06 prot_Q76I76 [extracellular] + pmet_HMR_9578 [cytosol] -> [protein] [cytosol] + Pi [cytosol]
   Genes: SSH2

71. (No34) (HMR_9578No34)
   1.0767e-06 prot_Q9Y6W6 [extracellular] + pmet_HMR_9578 [cytosol] -> [protein] [cytosol] + Pi [cytosol]
   Genes: DUSP10

72. (No35) (HMR_9578No35)
   2.8607e-07 prot_O75319 [extracellular] + pmet_HMR_9578 [cytosol] -> [protein] [cytosol] + Pi [cytosol]
   Genes: DUSP11

73. (No36) (HMR_9578No36)
   pmet_HMR_9578 [cytosol] + 1.634e-06 prot_Q9GZU7 [extracellular] -> [protein] [cytosol] + Pi [cytosol]
   Genes: CTDSP1

74. (No37) (HMR_9578No37)
   pmet_HMR_9578 [cytosol] + 1.634e-06 prot_O15194 [extracellular] -> [protein] [cytosol] + Pi [cytosol]
   Genes: CTDSPL

75. (No38) (HMR_9578No38)
   pmet_HMR_9578 [cytosol] + 1.634e-06 prot_P60510 [extracellular] -> [protein] [cytosol] + Pi [cytosol]
   Genes: PPP4C

76. (No39) (HMR_9578No39)
   pmet_HMR_9578 [cytosol] + 2.8607e-07 prot_Q00005 [extracellular] -> [protein] [cytosol] + Pi [cytosol]
   Genes: PPP2R2B

77. (No40) (HMR_9578No40)
   1.0767e-06 prot_Q9BVJ7 [extracellular] + pmet_HMR_9578 [cytosol] -> [protein] [cytosol] + Pi [cytosol]
   Genes: DUSP23

78. (No41) (HMR_9578No41)
   pmet_HMR_9578 [cytosol] + 1.634e-06 prot_Q9NP77 [extracellular] -> [protein] [cytosol] + Pi [cytosol]
   Genes: SSU72

79. (No42) (HMR_9578No42)
   1.0767e-06 prot_Q8WTR2 [extracellular] + pmet_HMR_9578 [cytosol] -> [protein] [cytosol] + Pi [cytosol]
   Genes: DUSP19

80. (No43) (HMR_9578No43)
   pmet_HMR_9578 [cytosol] + 1.634e-06 prot_Q8N3J5 [extracellular] -> [protein] [cytosol] + Pi [cytosol]
   Genes: PPM1K

81. (No44) (HMR_9578No44)
   1.0767e-06 prot_Q16829 [extracellular] + pmet_HMR_9578 [cytosol] -> [protein] [cytosol] + Pi [cytosol]
   Genes: DUSP7

82. (No45) (HMR_9578No45)
   pmet_HMR_9578 [cytosol] + 1.634e-06 prot_Q96MI6 [extracellular] -> [protein] [cytosol] + Pi [cytosol]
   Genes: PPM1M

83. (No46) (HMR_9578No46)
   pmet_HMR_9578 [cytosol] + 1.634e-06 prot_Q8WVY7 [extracellular] -> [protein] [cytosol] + Pi [cytosol]
   Genes: UBLCP1

84. (No47) (HMR_9578No47)
   1.0767e-06 prot_Q8NEJ0 [extracellular] + pmet_HMR_9578 [cytosol] -> [protein] [cytosol] + Pi [cytosol]
   Genes: DUSP18

85. (No48) (HMR_9578No48)
   pmet_HMR_9578 [cytosol] + 2.8607e-07 prot_Q9Y5P8 [extracellular] -> [protein] [cytosol] + Pi [cytosol]
   Genes: ENSG00000167393

86. (No49) (HMR_9578No49)
   pmet_HMR_9578 [cytosol] + 1.634e-06 prot_O15297 [extracellular] -> [protein] [cytosol] + Pi [cytosol]
   Genes: PPM1D

87. (No50) (HMR_9578No50)
   pmet_HMR_9578 [cytosol] + 1.634e-06 prot_P62136 [extracellular] -> [protein] [cytosol] + Pi [cytosol]
   Genes: PPP1CA

88. (No2) (HMR_9577No2)
   pmet_HMR_9577 [cytosol] + 2.8058e-05 prot_O14920 [extracellular] + 2.8058e-05 prot_O15111 [extracellular] -> ADP [cytosol] + phosphoprotein [cytosol]
   Genes: IKBKB and CHUK

89. (No3) (HMR_9577No3)
   pmet_HMR_9577 [cytosol] + 1.7361 prot_P19784 [extracellular] + 1.7361 prot_P68400 [extracellular] -> ADP [cytosol] + phosphoprotein [cytosol]
   Genes: CSNK2A2 and CSNK2A1

90. (No4) (HMR_9577No4)
   pmet_HMR_9577 [cytosol] + 0.00099206 prot_P49336 [extracellular] + 0.00099206 prot_Q9BWU1 [extracellular] -> ADP [cytosol] + phosphoprotein [cytosol]
   Genes: CDK8 and CDK19

91. (No5) (HMR_9577No5)
   pmet_HMR_9577 [cytosol] + 1.7361 prot_P04049 [extracellular] + 1.7361 prot_P15056 [extracellular] -> ADP [cytosol] + phosphoprotein [cytosol]
   Genes: RAF1 and BRAF

92. (No6) (HMR_9577No6)
   pmet_HMR_9577 [cytosol] + 2.8058e-05 prot_Q8N5S9 [extracellular] -> ADP [cytosol] + phosphoprotein [cytosol]
   Genes: CAMKK1

93. (No7) (HMR_9577No7)
   pmet_HMR_9577 [cytosol] + 2.1368e-06 prot_P31323 [extracellular] -> ADP [cytosol] + phosphoprotein [cytosol]
   Genes: PRKAR2B

94. (No8) (HMR_9577No8)
   pmet_HMR_9577 [cytosol] + 0.0010684 prot_Q99558 [extracellular] -> ADP [cytosol] + phosphoprotein [cytosol]
   Genes: MAP3K14

95. (No9) (HMR_9577No9)
   pmet_HMR_9577 [cytosol] + 0.0010684 prot_P80192 [extracellular] -> ADP [cytosol] + phosphoprotein [cytosol]
   Genes: MAP3K9

96. (No10) (HMR_9577No10)
   pmet_HMR_9577 [cytosol] + 1.7361 prot_Q96L34 [extracellular] -> ADP [cytosol] + phosphoprotein [cytosol]
   Genes: MARK4

97. (No11) (HMR_9577No11)
   pmet_HMR_9577 [cytosol] + 0.00099206 prot_O76039 [extracellular] -> ADP [cytosol] + phosphoprotein [cytosol]
   Genes: CDKL5

98. (No12) (HMR_9577No12)
   pmet_HMR_9577 [cytosol] + 0.00099206 prot_Q9UQ88 [extracellular] -> ADP [cytosol] + phosphoprotein [cytosol]
   Genes: CDK11A

99. (No13) (HMR_9577No13)
   5.291e-05 prot_Q9NR20 [extracellular] + pmet_HMR_9577 [cytosol] -> ADP [cytosol] + phosphoprotein [cytosol]
   Genes: DYRK4

100. (No14) (HMR_9577No14)
   pmet_HMR_9577 [cytosol] + 1.7361 prot_Q8IVH8 [extracellular] -> ADP [cytosol] + phosphoprotein [cytosol]
   Genes: MAP4K3

101. (No15) (HMR_9577No15)
   pmet_HMR_9577 [cytosol] + 1.7361 prot_Q9Y4K4 [extracellular] -> ADP [cytosol] + phosphoprotein [cytosol]
   Genes: MAP4K5

102. (No16) (HMR_9577No16)
   5.291e-05 prot_P49759 [extracellular] + pmet_HMR_9577 [cytosol] -> ADP [cytosol] + phosphoprotein [cytosol]
   Genes: CLK1

103. (No17) (HMR_9577No17)
   pmet_HMR_9577 [cytosol] + 2.8058e-05 prot_P24723 [extracellular] -> ADP [cytosol] + phosphoprotein [cytosol]
   Genes: PRKCH

104. (No18) (HMR_9577No18)
   pmet_HMR_9577 [cytosol] + 1.7361 prot_Q86Y07 [extracellular] -> ADP [cytosol] + phosphoprotein [cytosol]
   Genes: VRK2

105. (No19) (HMR_9577No19)
   0.003268 prot_P46734 [extracellular] + pmet_HMR_9577 [cytosol] -> ADP [cytosol] + phosphoprotein [cytosol]
   Genes: MAP2K3

106. (No20) (HMR_9577No20)
   pmet_HMR_9577 [cytosol] + 1.7361 prot_O75962 [extracellular] -> ADP [cytosol] + phosphoprotein [cytosol]
   Genes: TRIO

107. (No21) (HMR_9577No21)
   pmet_HMR_9577 [cytosol] + 0.00028345 prot_P45984 [extracellular] -> ADP [cytosol] + phosphoprotein [cytosol]
   Genes: MAPK9

108. (No22) (HMR_9577No22)
   pmet_HMR_9577 [cytosol] + 5.0505e-06 prot_P19525 [extracellular] -> ADP [cytosol] + phosphoprotein [cytosol]
   Genes: EIF2AK2

109. (No23) (HMR_9577No23)
   pmet_HMR_9577 [cytosol] + 0.00099206 prot_O94921 [extracellular] -> ADP [cytosol] + phosphoprotein [cytosol]
   Genes: CDK14

110. (No24) (HMR_9577No24)
   pmet_HMR_9577 [cytosol] + 1.7361 prot_Q9BVS4 [extracellular] -> ADP [cytosol] + phosphoprotein [cytosol]
   Genes: RIOK2

111. (No25) (HMR_9577No25)
   pmet_HMR_9577 [cytosol] + 0.00099206 prot_Q00537 [extracellular] -> ADP [cytosol] + phosphoprotein [cytosol]
   Genes: CDK17

112. (No26) (HMR_9577No26)
   pmet_HMR_9577 [cytosol] + 1.7361 prot_Q9H4A3 [extracellular] -> ADP [cytosol] + phosphoprotein [cytosol]
   Genes: WNK1

113. (No27) (HMR_9577No27)
   pmet_HMR_9577 [cytosol] + 1.7361 prot_Q9H2X6 [extracellular] -> ADP [cytosol] + phosphoprotein [cytosol]
   Genes: HIPK2

114. (No28) (HMR_9577No28)
   pmet_HMR_9577 [cytosol] + 2.8058e-05 prot_Q16513 [extracellular] -> ADP [cytosol] + phosphoprotein [cytosol]
   Genes: PKN2

115. (No29) (HMR_9577No29)
   0.003268 prot_P45985 [extracellular] + pmet_HMR_9577 [cytosol] -> ADP [cytosol] + phosphoprotein [cytosol]
   Genes: MAP2K4

116. (No30) (HMR_9577No30)
   pmet_HMR_9577 [cytosol] + 1.7361 prot_Q9H2G2 [extracellular] -> ADP [cytosol] + phosphoprotein [cytosol]
   Genes: SLK

117. (No31) (HMR_9577No31)
   pmet_HMR_9577 [cytosol] + 2.8058e-05 prot_Q04759 [extracellular] -> ADP [cytosol] + phosphoprotein [cytosol]
   Genes: PRKCQ

118. (No32) (HMR_9577No32)
   pmet_HMR_9577 [cytosol] + 0.00099206 prot_Q14004 [extracellular] -> ADP [cytosol] + phosphoprotein [cytosol]
   Genes: CDK13

119. (No33) (HMR_9577No33)
   pmet_HMR_9577 [cytosol] + 2.8058e-05 prot_Q05513 [extracellular] -> ADP [cytosol] + phosphoprotein [cytosol]
   Genes: PRKCZ

120. (No34) (HMR_9577No34)
   pmet_HMR_9577 [cytosol] + 1.7361 prot_Q13464 [extracellular] -> ADP [cytosol] + phosphoprotein [cytosol]
   Genes: ROCK1

121. (No35) (HMR_9577No35)
   pmet_HMR_9577 [cytosol] + 0.00028345 prot_Q16659 [extracellular] -> ADP [cytosol] + phosphoprotein [cytosol]
   Genes: MAPK6

122. (No36) (HMR_9577No36)
   pmet_HMR_9577 [cytosol] + 1.7361 prot_P19784 [extracellular] -> ADP [cytosol] + phosphoprotein [cytosol]
   Genes: CSNK2A2

123. (No37) (HMR_9577No37)
   pmet_HMR_9577 [cytosol] + 1.7361 prot_O95819 [extracellular] -> ADP [cytosol] + phosphoprotein [cytosol]
   Genes: MAP4K4

124. (No38) (HMR_9577No38)
   pmet_HMR_9577 [cytosol] + 1.7361 prot_Q15349 [extracellular] -> ADP [cytosol] + phosphoprotein [cytosol]
   Genes: RPS6KA2

125. (No39) (HMR_9577No39)
   pmet_HMR_9577 [cytosol] + 1.4172e-05 prot_P17612 [extracellular] -> ADP [cytosol] + phosphoprotein [cytosol]
   Genes: PRKACA

126. (No40) (HMR_9577No40)
   pmet_HMR_9577 [cytosol] + 1.7361 prot_Q9UK32 [extracellular] -> ADP [cytosol] + phosphoprotein [cytosol]
   Genes: RPS6KA6

127. (No41) (HMR_9577No41)
   pmet_HMR_9577 [cytosol] + 1.7361 prot_Q15772 [extracellular] -> ADP [cytosol] + phosphoprotein [cytosol]
   Genes: SPEG

128. (No42) (HMR_9577No42)
   pmet_HMR_9577 [cytosol] + 1.7361 prot_Q7KZI7 [extracellular] -> ADP [cytosol] + phosphoprotein [cytosol]
   Genes: MARK2

129. (No43) (HMR_9577No43)
   pmet_HMR_9577 [cytosol] + 1.7361 prot_O94804 [extracellular] -> ADP [cytosol] + phosphoprotein [cytosol]
   Genes: STK10

130. (No44) (HMR_9577No44)
   pmet_HMR_9577 [cytosol] + 0.0010684 prot_O43283 [extracellular] -> ADP [cytosol] + phosphoprotein [cytosol]
   Genes: MAP3K13

131. (No45) (HMR_9577No45)
   pmet_HMR_9577 [cytosol] + 1.7361 prot_O60285 [extracellular] -> ADP [cytosol] + phosphoprotein [cytosol]
   Genes: NUAK1

132. (No46) (HMR_9577No46)
   pmet_HMR_9577 [cytosol] + 1.7361 prot_P27448 [extracellular] -> ADP [cytosol] + phosphoprotein [cytosol]
   Genes: MARK3

133. (No47) (HMR_9577No47)
   0.003268 prot_O14733 [extracellular] + pmet_HMR_9577 [cytosol] -> ADP [cytosol] + phosphoprotein [cytosol]
   Genes: MAP2K7

134. (No48) (HMR_9577No48)
   pmet_HMR_9577 [cytosol] + 1.7361 prot_O75914 [extracellular] -> ADP [cytosol] + phosphoprotein [cytosol]
   Genes: PAK3

135. (No49) (HMR_9577No49)
   pmet_HMR_9577 [cytosol] + 1.7361 prot_P10398 [extracellular] -> ADP [cytosol] + phosphoprotein [cytosol]
   Genes: ARAF

136. (No50) (HMR_9577No50)
   pmet_HMR_9577 [cytosol] + 1.7361 prot_Q9BUB5 [extracellular] -> ADP [cytosol] + phosphoprotein [cytosol]
   Genes: MKNK1

137. (No51) (HMR_9577No51)
   pmet_HMR_9577 [cytosol] + 0.00099206 prot_Q9UQ07 [extracellular] -> ADP [cytosol] + phosphoprotein [cytosol]
   Genes: MOK

138. (No52) (HMR_9577No52)
   pmet_HMR_9577 [cytosol] + 1.7361 prot_O94768 [extracellular] -> ADP [cytosol] + phosphoprotein [cytosol]
   Genes: STK17B

139. (No53) (HMR_9577No53)
   pmet_HMR_9577 [cytosol] + 1.7361 prot_Q8IYT8 [extracellular] -> ADP [cytosol] + phosphoprotein [cytosol]
   Genes: ULK2

140. (No54) (HMR_9577No54)
   pmet_HMR_9577 [cytosol] + 0.0010684 prot_Q9Y6R4 [extracellular] -> ADP [cytosol] + phosphoprotein [cytosol]
   Genes: MAP3K4

141. (No55) (HMR_9577No55)
   pmet_HMR_9577 [cytosol] + 1.7361 prot_Q6P0Q8 [extracellular] -> ADP [cytosol] + phosphoprotein [cytosol]
   Genes: MAST2

142. (No56) (HMR_9577No56)
   pmet_HMR_9577 [cytosol] + 1.7361 prot_Q9BQI3 [extracellular] -> ADP [cytosol] + phosphoprotein [cytosol]
   Genes: EIF2AK1

143. (No57) (HMR_9577No57)
   pmet_HMR_9577 [cytosol] + 0.00028345 prot_Q9UBE8 [extracellular] -> ADP [cytosol] + phosphoprotein [cytosol]
   Genes: NLK

144. (No58) (HMR_9577No58)
   pmet_HMR_9577 [cytosol] + 1.7361 prot_O14965 [extracellular] -> ADP [cytosol] + phosphoprotein [cytosol]
   Genes: AURKA

145. (No59) (HMR_9577No59)
   pmet_HMR_9577 [cytosol] + 1.7361 prot_Q8IW41 [extracellular] -> ADP [cytosol] + phosphoprotein [cytosol]
   Genes: MAPKAPK5

146. (No60) (HMR_9577No60)
   pmet_HMR_9577 [cytosol] + 0.0010684 prot_Q9NYL2 [extracellular] -> ADP [cytosol] + phosphoprotein [cytosol]
   Genes: MAP3K20

147. (No61) (HMR_9577No61)
   pmet_HMR_9577 [cytosol] + 0.0010684 prot_Q13233 [extracellular] -> ADP [cytosol] + phosphoprotein [cytosol]
   Genes: MAP3K1

148. (No62) (HMR_9577No62)
   pmet_HMR_9577 [cytosol] + 1.7361 prot_Q96SB4 [extracellular] -> ADP [cytosol] + phosphoprotein [cytosol]
   Genes: SRPK1

149. (No63) (HMR_9577No63)
   pmet_HMR_9577 [cytosol] + 1.7361 prot_O00311 [extracellular] -> ADP [cytosol] + phosphoprotein [cytosol]
   Genes: CDC7

150. (No64) (HMR_9577No64)
   pmet_HMR_9577 [cytosol] + 1.7361 prot_O60307 [extracellular] -> ADP [cytosol] + phosphoprotein [cytosol]
   Genes: MAST3

151. (No65) (HMR_9577No65)
   pmet_HMR_9577 [cytosol] + 1.7361 prot_Q9HBH9 [extracellular] -> ADP [cytosol] + phosphoprotein [cytosol]
   Genes: MKNK2

152. (No66) (HMR_9577No66)
   pmet_HMR_9577 [cytosol] + 0.00028345 prot_P28482 [extracellular] -> ADP [cytosol] + phosphoprotein [cytosol]
   Genes: MAPK1

153. (No67) (HMR_9577No67)
   pmet_HMR_9577 [cytosol] + 0.00099206 prot_Q00532 [extracellular] -> ADP [cytosol] + phosphoprotein [cytosol]
   Genes: CDKL1

154. (No68) (HMR_9577No68)
   pmet_HMR_9577 [cytosol] + 1.7361 prot_Q99986 [extracellular] -> ADP [cytosol] + phosphoprotein [cytosol]
   Genes: VRK1

155. (No69) (HMR_9577No69)
   pmet_HMR_9577 [cytosol] + 1.7361 prot_O75582 [extracellular] -> ADP [cytosol] + phosphoprotein [cytosol]
   Genes: RPS6KA5

156. (No70) (HMR_9577No70)
   pmet_HMR_9577 [cytosol] + 1.7361 prot_Q9HBY8 [extracellular] -> ADP [cytosol] + phosphoprotein [cytosol]
   Genes: SGK2

157. (No71) (HMR_9577No71)
   pmet_HMR_9577 [cytosol] + 1.7361 prot_Q13043 [extracellular] -> ADP [cytosol] + phosphoprotein [cytosol]
   Genes: STK4

158. (No72) (HMR_9577No72)
   pmet_HMR_9577 [cytosol] + 1.7361 prot_P68400 [extracellular] -> ADP [cytosol] + phosphoprotein [cytosol]
   Genes: CSNK2A1

159. (No73) (HMR_9577No73)
   pmet_HMR_9577 [cytosol] + 1.7361 prot_O14730 [extracellular] -> ADP [cytosol] + phosphoprotein [cytosol]
   Genes: RIOK3

160. (No74) (HMR_9577No74)
   pmet_HMR_9577 [cytosol] + 1.7361 prot_Q9P1W9 [extracellular] -> ADP [cytosol] + phosphoprotein [cytosol]
   Genes: PIM2

161. (No75) (HMR_9577No75)
   pmet_HMR_9577 [cytosol] + 0.00099206 prot_Q00536 [extracellular] -> ADP [cytosol] + phosphoprotein [cytosol]
   Genes: CDK16

162. (No76) (HMR_9577No76)
   pmet_HMR_9577 [cytosol] + 1.7361 prot_Q9Y6E0 [extracellular] -> ADP [cytosol] + phosphoprotein [cytosol]
   Genes: STK24

163. (No77) (HMR_9577No77)
   pmet_HMR_9577 [cytosol] + 0.00028345 prot_P27361 [extracellular] -> ADP [cytosol] + phosphoprotein [cytosol]
   Genes: MAPK3

164. (No78) (HMR_9577No78)
   pmet_HMR_9577 [cytosol] + 1.7361 prot_Q96BR1 [extracellular] -> ADP [cytosol] + phosphoprotein [cytosol]
   Genes: SGK3

165. (No79) (HMR_9577No79)
   pmet_HMR_9577 [cytosol] + 5.0505e-06 prot_O43353 [extracellular] -> ADP [cytosol] + phosphoprotein [cytosol]
   Genes: RIPK2

166. (No80) (HMR_9577No80)
   pmet_HMR_9577 [cytosol] + 1.7361 prot_Q13188 [extracellular] -> ADP [cytosol] + phosphoprotein [cytosol]
   Genes: STK3

167. (No81) (HMR_9577No81)
   pmet_HMR_9577 [cytosol] + 1.7361 prot_Q09013 [extracellular] -> ADP [cytosol] + phosphoprotein [cytosol]
   Genes: DMPK

168. (No82) (HMR_9577No82)
   pmet_HMR_9577 [cytosol] + 2.1368e-06 prot_Q8IV63 [extracellular] -> ADP [cytosol] + phosphoprotein [cytosol]
   Genes: VRK3

169. (No83) (HMR_9577No83)
   5.291e-05 prot_Q9Y463 [extracellular] + pmet_HMR_9577 [cytosol] -> ADP [cytosol] + phosphoprotein [cytosol]
   Genes: DYRK1B

170. (No84) (HMR_9577No84)
   pmet_HMR_9577 [cytosol] + 1.7361 prot_P31751 [extracellular] -> ADP [cytosol] + phosphoprotein [cytosol]
   Genes: AKT2

171. (No85) (HMR_9577No85)
   pmet_HMR_9577 [cytosol] + 2.8058e-05 prot_Q9BZL6 [extracellular] -> ADP [cytosol] + phosphoprotein [cytosol]
   Genes: PRKD2

172. (No86) (HMR_9577No86)
   pmet_HMR_9577 [cytosol] + 1.7361 prot_Q9Y2H9 [extracellular] -> ADP [cytosol] + phosphoprotein [cytosol]
   Genes: MAST1

173. (No87) (HMR_9577No87)
   pmet_HMR_9577 [cytosol] + 0.00099206 prot_Q00534 [extracellular] -> ADP [cytosol] + phosphoprotein [cytosol]
   Genes: CDK6

174. (No88) (HMR_9577No88)
   pmet_HMR_9577 [cytosol] + 2.1368e-06 prot_Q9UGJ0 [extracellular] -> ADP [cytosol] + phosphoprotein [cytosol]
   Genes: PRKAG2

175. (No89) (HMR_9577No89)
   pmet_HMR_9577 [cytosol] + 1.7361 prot_P53667 [extracellular] -> ADP [cytosol] + phosphoprotein [cytosol]
   Genes: LIMK1

176. (No90) (HMR_9577No90)
   5.291e-05 prot_Q15569 [extracellular] + pmet_HMR_9577 [cytosol] -> ADP [cytosol] + phosphoprotein [cytosol]
   Genes: TESK1

177. (No91) (HMR_9577No91)
   pmet_HMR_9577 [cytosol] + 0.00028345 prot_P45983 [extracellular] -> ADP [cytosol] + phosphoprotein [cytosol]
   Genes: MAPK8

178. (No92) (HMR_9577No92)
   pmet_HMR_9577 [cytosol] + 2.8058e-05 prot_P36894 [extracellular] -> ADP [cytosol] + phosphoprotein [cytosol]
   Genes: BMPR1A

179. (No93) (HMR_9577No93)
   pmet_HMR_9577 [cytosol] + 0.0010684 prot_P41279 [extracellular] -> ADP [cytosol] + phosphoprotein [cytosol]
   Genes: MAP3K8

180. (No94) (HMR_9577No94)
   pmet_HMR_9577 [cytosol] + 1.7361 prot_P23443 [extracellular] -> ADP [cytosol] + phosphoprotein [cytosol]
   Genes: RPS6KB1

181. (No95) (HMR_9577No95)
   pmet_HMR_9577 [cytosol] + 2.1368e-06 prot_P10644 [extracellular] -> ADP [cytosol] + phosphoprotein [cytosol]
   Genes: PRKAR1A

182. (No96) (HMR_9577No96)
   pmet_HMR_9577 [cytosol] + 0.00028345 prot_P53779 [extracellular] -> ADP [cytosol] + phosphoprotein [cytosol]
   Genes: MAPK10

183. (No97) (HMR_9577No97)
   pmet_HMR_9577 [cytosol] + 1.7361 prot_Q9H422 [extracellular] -> ADP [cytosol] + phosphoprotein [cytosol]
   Genes: HIPK3